Pathway: Glycolysis / Gluconeogenesis - Pedobacter sp. WC2423
KEGG pathway pedo00010
Organism: Pedobacter sp. WC2423 (Prokaryotes > Bacteria > Bacteroidota > Pedobacter)
Projected from a reference pathway through KEGG orthologs, so not all of it need apply to this organism.
Only part of this genome's gene assignments is listed here.
Class: Metabolism > Carbohydrate metabolism

Glycolysis (Embden-Meyerhof pathway), glucose => pyruvate (module M00001, complete in this genome)
Step 1: alpha-D-Glucose => alpha-D-Glucose 6-phosphate. Reaction R01786 or R02189 or R09085.
Step 2: alpha-D-Glucose 6-phosphate <=> D-Fructose 6-phosphate (R13199, EC 5.3.1.9). Catalysed by glucose-6-phosphate isomerase: pgi (AB3G38_18285).
Step 3: D-Fructose 6-phosphate => D-Fructose 1,6-bisphosphate. ATP + D-Fructose 6-phosphate <=> ADP + D-Fructose 1,6-bisphosphate (R00756, EC 2.7.1.11). Catalysed by 6-phosphofructokinase 1: pfkA (AB3G38_12280), pfkA (AB3G38_16960).
Step 4: D-Fructose 1,6-bisphosphate <=> Glycerone phosphate + D-Glyceraldehyde 3-phosphate (R01068, EC 4.1.2.13). Catalysed by fructose-bisphosphate aldolase, class II: fbaA (AB3G38_22330).
Step 5: Glycerone phosphate <=> D-Glyceraldehyde 3-phosphate. D-Glyceraldehyde 3-phosphate <=> Glycerone phosphate (R01015, EC 5.3.1.1). Catalysed by triosephosphate isomerase (TIM): tpiA (AB3G38_24450).
Step 6: D-Glyceraldehyde 3-phosphate <=> 3-Phospho-D-glyceroyl phosphate. D-Glyceraldehyde 3-phosphate + Orthophosphate + NAD+ <=> 3-Phospho-D-glyceroyl phosphate + NADH + H+ (R01061, EC 1.2.1.12). Catalysed by glyceraldehyde 3-phosphate dehydrogenase (phosphorylating): gap (AB3G38_12290).
Step 7: 3-Phospho-D-glyceroyl phosphate <=> 3-Phospho-D-glycerate. Reaction R01512.
Step 8: 3-Phospho-D-glycerate <=> 2-Phospho-D-glycerate. 2-Phospho-D-glycerate <=> 3-Phospho-D-glycerate (R01518, EC 5.4.2.12). Catalysed by 2,3-bisphosphoglycerate-independent phosphoglycerate mutase: gpmI (AB3G38_21235).
Step 9: 2-Phospho-D-glycerate <=> Phosphoenolpyruvate. 2-Phospho-D-glycerate <=> Phosphoenolpyruvate + H2O (R00658, EC 4.2.1.11). Catalysed by enolase 1/2/3: eno (AB3G38_19910).
Step 10: Phosphoenolpyruvate => Pyruvate. ATP + Pyruvate <=> ADP + Phosphoenolpyruvate (R00200, EC 2.7.1.40). Catalysed by pyruvate kinase: pyk (AB3G38_16260).

Gluconeogenesis, oxaloacetate => fructose-6P (module M00003, complete in this genome)
Step 1: Oxaloacetate => Phosphoenolpyruvate. ATP + Oxaloacetate <=> ADP + Phosphoenolpyruvate + CO2 (R00341, EC 4.1.1.49). Catalysed by phosphoenolpyruvate carboxykinase (ATP): pckA (AB3G38_15680).
Step 2: Phosphoenolpyruvate <=> 2-Phospho-D-glycerate. Reaction R00658 (eno), as in step 9 of module M00001.
Step 3: 2-Phospho-D-glycerate <=> 3-Phospho-D-glycerate. Reaction R01518 (gpmI), as in step 8 of module M00001.
Step 4: 3-Phospho-D-glycerate <=> 3-Phospho-D-glyceroyl phosphate. Reaction R01512.
Step 5: 3-Phospho-D-glyceroyl phosphate <=> D-Glyceraldehyde 3-phosphate. Reaction R01061 (gap), as in step 6 of module M00001.
Step 6: D-Glyceraldehyde 3-phosphate <=> Glycerone phosphate. Reaction R01015 (tpiA), as in step 5 of module M00001.
Step 7: Glycerone phosphate + D-Glyceraldehyde 3-phosphate <=> D-Fructose 1,6-bisphosphate. Reaction R01068 (fbaA), as in step 4 of module M00001.
Step 8: D-Fructose 1,6-bisphosphate => D-Fructose 6-phosphate. D-Fructose 1,6-bisphosphate + H2O <=> D-Fructose 6-phosphate + Orthophosphate (R00762, EC 3.1.3.11). Catalysed by fructose-1,6-bisphosphatase I: fbp (AB3G38_10665).

Further reactions
- Pyruvate + Thiamin diphosphate => 2-(alpha-Hydroxyethyl)thiamine diphosphate. Pyruvate + Thiamin diphosphate <=> 2-(alpha-Hydroxyethyl)thiamine diphosphate + CO2 (R00014, EC 1.2.4.1). Catalysed by pyruvate dehydrogenase E1 component subunit alpha: pdhA (AB3G38_17810).
- 2-(alpha-Hydroxyethyl)thiamine diphosphate + Enzyme N6-(lipoyl)lysine <=> [Dihydrolipoyllysine-residue acetyltransferase] S-acetyldihydrolipoyllysine + Thiamin diphosphate (R03270, EC 1.2.4.1). Catalysed by pyruvate dehydrogenase E1 component subunit alpha: pdhA.
- [Dihydrolipoyllysine-residue acetyltransferase] S-acetyldihydrolipoyllysine <=> Acetyl-CoA + Enzyme N6-(dihydrolipoyl)lysine. Acetyl-CoA + Enzyme N6-(dihydrolipoyl)lysine <=> CoA + [Dihydrolipoyllysine-residue acetyltransferase] S-acetyldihydrolipoyllysine (R02569, EC 2.3.1.12). Catalysed by pyruvate dehydrogenase E2 component (dihydrolipoyllysine-residue acetyltransferase): AB3G38_17815.
- Enzyme N6-(dihydrolipoyl)lysine <=> Enzyme N6-(lipoyl)lysine. Enzyme N6-(dihydrolipoyl)lysine + NAD+ <=> Enzyme N6-(lipoyl)lysine + NADH + H+ (R07618, EC 1.8.1.4). Catalysed by dihydrolipoyl dehydrogenase: lpdA (AB3G38_10765), lpdA (AB3G38_14295).
- alpha-D-Glucose <=> beta-D-Glucose (R01602, EC 5.1.3.3). Catalysed by aldose 1-epimerase: AB3G38_01115.
- alpha-D-Glucose 6-phosphate <=> beta-D-Glucose 6-phosphate (R02739, EC 5.3.1.9). Catalysed by glucose-6-phosphate isomerase: pgi.
- alpha-D-Glucose 6-phosphate <=> beta-D-Fructose 6-phosphate (R02740, EC 5.3.1.9). Catalysed by glucose-6-phosphate isomerase: pgi.
- Acetate => Acetyl-CoA. ATP + Acetate + CoA <=> AMP + Diphosphate + Acetyl-CoA (R00235, EC 6.2.1.1). Catalysed by acetyl-CoA synthetase: acs (AB3G38_13400).
- Acetaldehyde <=> Acetate. Acetaldehyde + NAD+ + H2O <=> Acetate + NADH + H+ (R00710, EC 1.2.1.3). Catalysed by aldehyde dehydrogenase (NAD+): AB3G38_03965.
- Acetaldehyde <=> Acetate. Acetaldehyde + NADP+ + H2O <=> Acetate + NADPH + H+ (R00711, EC 1.2.1.-). Catalysed by aldehyde dehydrogenase: AB3G38_20205.

Modules complete in this genome
- Glycolysis, core module involving three-carbon compounds (M00002)
- Gluconeogenesis, oxaloacetate => fructose-6P (M00003)
- Glycolysis (Embden-Meyerhof pathway), glucose => pyruvate (M00001)
